Glycine, serine and threonine metabolism in Jannaschia sp. (strain CCS1)
Subsystem of Path2Models BMID000000141848, a genome-scale metabolic model of Jannaschia sp. (strain CCS1). It holds 45 reactions and 91 genes.
The model assigns no subsystems; reactions are grouped by the KEGG pathway of their KEGG reaction, so a group may be only a fragment of its pathway. Arrows are two-way because the pipeline did not curate directions.

- L-ornithinium(1+) + guanidinoacetic acid zwitterion ⇌ glycine + L-argininium(1+) in the intracellular. L-Arginine:glycine amidinotransferase (EC 2.1.4.1), encoded by Jann_0016 or MetaCyc_GI1R_16_MONOMER. KEGG R00565.
- L-serine + glyoxylate ⇌ glycine + 3-hydroxypyruvate in the intracellular. L-Serine:glyoxylate aminotransferase (EC 2.6.1.45), encoded by Jann_1162 or Jann_2602 or Jann_3472 or Jann_2079 or Jann_2991 or MetaCyc_GI1R_2629_MONOMER. KEGG R00588.
- glycine + acetaldehyde ⇌ L-allothreonine zwitterion in the intracellular. L-Allothreonine acetaldehyde-lyase (EC 4.1.2.48, 4.1.2.49, 4.1.2.5), encoded by Jann_2851. KEGG R06171.
- H2O + sarcosine + dioxygen ⇌ hydrogen peroxide + glycine + formaldehyde in the intracellular. sarcosine:oxygen oxidoreductase (demethylating) (EC 1.5.3.1), encoded by Jann_2183 or Jann_2185 or Jann_2186 or Jann_2187 or Jann_3445 or Jann_3446 or Jann_3447 or Jann_3448 or MetaCyc_GI1R_2201_MONOMER or MetaCyc_GI1R_2203_MONOMER or MetaCyc_GI1R_2204_MONOMER or MetaCyc_GI1R_2205_MONOMER or MetaCyc_GI1R_3483_MONOMER or MetaCyc_GI1R_3484_MONOMER or MetaCyc_GI1R_3485_MONOMER or MetaCyc_GI1R_3486_MONOMER. KEGG R00610.
- H2O + Electron-transferring flavoprotein + N,N-dimethylglycine zwitterion ⇌ a reduced electron-transfer flavoprotein + sarcosine + formaldehyde in the intracellular. N,N-dimethylglycine:electron-transfer flavoprotein oxidoreductase (demethylating) (EC 1.5.8.4), encoded by Jann_0919 or Jann_1481 or Jann_1596 or Jann_2488 or Jann_2805. KEGG R01565.
- H2O + Electron-transferring flavoprotein + sarcosine ⇌ a reduced electron-transfer flavoprotein + glycine + formaldehyde in the intracellular. sarcosine:electron-transfer flavoprotein oxidoreductase (demethylating) (EC 1.5.8.3), encoded by Jann_2183 or Jann_2185 or Jann_2186 or Jann_2187 or Jann_3445 or Jann_3446 or Jann_3447 or Jann_3448. KEGG R00611.
- (6R)-5,10-methylenetetrahydrofolate + H2O + glycine ⇌ L-serine + (6S)-5,6,7,8-tetrahydrofolate in the intracellular. 5,10-Methylenetetrahydrofolate:glycine hydroxymethyltransferase (EC 2.1.2.1), encoded by Jann_2079 or Jann_2991 or Jann_2379 or Jann_3620 or MetaCyc_GI1R_2096_MONOMER or MetaCyc_GI1R_2881_MONOMER or MetaCyc_GI1R_3025_MONOMER. KEGG R00945.
- pyruvate + L-serine ⇌ L-alanine zwitterion + 3-hydroxypyruvate in the intracellular. L-Serine:pyruvate aminotransferase (EC 2.6.1.51), encoded by Jann_1162 or Jann_2602 or Jann_3472. KEGG R00585.
- H(+) + NADH(2-) + 3-hydroxypyruvate ⇌ D-glycerate + NAD(+) in the intracellular. D-Glycerate:NAD+ 2-oxidoreductase (EC 1.1.1.26, 1.1.1.29, 1.1.1.79, 1.1.1.81), encoded by Jann_3650 or Jann_3926 or Jann_0915. KEGG R01388.
- H(+) + 3-hydroxypyruvate + NADPH ⇌ D-glycerate + NADP(+) in the intracellular. D-Glycerate:NADP+ 2-oxidoreductase (EC 1.1.1.79, 1.1.1.81, 1.1.1.92), encoded by Jann_3650 or Jann_3926 or Jann_0915 or MetaCyc_GI1R_3971_MONOMER. KEGG R01392.
- H(+) + 2-phospho-D-glycerate + ADP ⇌ D-glycerate + ATP in the intracellular. ATP:(R)-glycerate 2-phosphotransferase (EC 2.7.1.165, 2.7.1.31), encoded by MetaCyc_GI1R_3971_MONOMER. KEGG R08572.
- H2O + betaine aldehyde + NADP(+) ⇌ 2 H(+) + betaine + NADPH in the intracellular. p-Cumic alcohol:NADP+ oxidoreductase (EC 1.2.1.8), encoded by Jann_1493 or Jann_3937. KEGG R02566.
- H2O + betaine aldehyde + NAD(+) ⇌ 2 H(+) + NADH(2-) + betaine in the intracellular. p-cumic alcohol:NAD+ oxidoreductase (EC 1.2.1.3, 1.2.1.8), encoded by Jann_1493 or Jann_3937 or MetaCyc_GI1R_783_MONOMER or MetaCyc_GI1R_1504_MONOMER or MetaCyc_GI1R_3982_MONOMER. KEGG R02565.
- homocysteine zwitterion + betaine ⇌ N,N-dimethylglycine zwitterion + L-methionine zwitterion in the intracellular. Trimethylaminoacetate:L-homosysteine S-methyltransferase (EC 2.1.1.5), encoded by Jann_1114 or Jann_2547 or Jann_2550 or Jann_3671. KEGG R02821.
- H(+) + NADH(2-) + 3-phospho-hydroxypyruvate ⇌ 3-phospho-D-glycerate + NAD(+) in the intracellular. 3-Phospho-D-glycerate:NAD+ 2-oxidoreductase (EC 1.1.1.95), encoded by Jann_0261 or MetaCyc_GI1R_263_MONOMER. KEGG R01513.
- 3-phospho-D-glycerate ⇌ 2-phospho-D-glycerate in the intracellular. 2-Phospho-D-glycerate 2,3-phosphomutase (EC 5.4.2.1, 5.4.2.4), encoded by Jann_0379 or Jann_2515 or MetaCyc_GI1R_384_MONOMER or MetaCyc_GI1R_912_MONOMER or MetaCyc_GI1R_2541_MONOMER or MetaCyc_GI1R_3583_MONOMER. KEGG R01518.
- H(+) + NADH(2-) + L-aspartate 4-semialdehyde ⇌ L-homoserine zwitterion + NAD(+) in the intracellular. L-Homoserine:NAD+ oxidoreductase (EC 1.1.1.3), encoded by Jann_2998. KEGG R01773.
- H(+) + L-aspartate 4-semialdehyde + NADPH ⇌ L-homoserine zwitterion + NADP(+) in the intracellular. L-homoserine:NADP+ oxidoreductase (EC 1.1.1.3), encoded by Jann_2998 or MetaCyc_GI1R_3032_MONOMER. KEGG R01775.
- H(+) + O-phosphonato-L-homoserine(2-) + ADP ⇌ ATP + L-homoserine zwitterion in the intracellular. ATP:L-homoserine O-phosphotransferase (EC 2.7.1.39), no gene assigned. KEGG R01771.
- H(+) + 4-phosphonato-L-aspartic acid(2-) + NADPH ⇌ L-aspartate 4-semialdehyde + NADP(+) + phosphate in the intracellular. L-Aspartate-4-semialdehyde:NADP+ oxidoreductase (phosphorylating) (EC 1.2.1.11), encoded by Jann_0114 or MetaCyc_GI1R_114_MONOMER. KEGG R02291.
- H(+) + betaine aldehyde + NADPH ⇌ NADP(+) + choline in the intracellular. R08558 (EC 1.1.1.-, 1.1.1.1), encoded by Jann_1492. KEGG R08558.
- choline + an oxidized electron acceptor ⇌ AH2 + betaine aldehyde in the intracellular. choline:acceptor 1-oxidoreductase (EC 1.1.99.1), encoded by Jann_1492 or MetaCyc_GI1R_1503_MONOMER. KEGG R01025.
- H(+) + NADH(2-) + betaine aldehyde ⇌ NAD(+) + choline in the intracellular. R08557 (EC 1.1.1.-, 1.1.1.1, 1.1.99.1), encoded by Jann_1492 or MetaCyc_GI1R_1503_MONOMER. KEGG R08557.
- H(+) + NADH(2-) + lipoylprotein ⇌ dihydrolipoylprotein + NAD(+) in the intracellular. dihydrolipoylprotein:NAD+ oxidoreductase (EC 1.8.1.4), encoded by Jann_0837 or Jann_1720. KEGG R03815.
- NH4(+) + dihydrolipoylprotein + (6R)-5,10-methylenetetrahydrofolate ⇌ (6S)-5,6,7,8-tetrahydrofolate + S(8)-aminomethyldihydrolipoylprotein in the intracellular. S-aminomethyldihydrolipoylprotein:(6S)-tetrahydrofolate aminomethyltransferase (ammonia-forming) (EC 2.1.2.10), encoded by Jann_2379 or Jann_3620 or Jann_2079 or Jann_2991. KEGG R04125.
- CO(2) + S(8)-aminomethyldihydrolipoylprotein ⇌ glycine + lipoylprotein in the intracellular. glycine:lipoylprotein oxidoreductase (decarboxylating and acceptor-aminomethylating) (EC 1.4.4.2), encoded by Jann_3622. KEGG R03425.
- glycine + acetaldehyde ⇌ L-threonine zwitterion in the intracellular. L-threonine acetaldehyde-lyase (glycine-forming) (EC 4.1.2.48, 4.1.2.5), encoded by Jann_2851 or MetaCyc_GI1R_2881_MONOMER. KEGG R00751.
- NH4(+) + 2-oxobutanoate ⇌ L-threonine zwitterion in the intracellular. L-threonine ammonia-lyase (2-oxobutanoate-forming) (EC 4.3.1.19), encoded by Jann_0069 or Jann_1660 or Jann_2738 or Jann_3189 or MetaCyc_GI1R_69_MONOMER or MetaCyc_GI1R_2766_MONOMER. KEGG R00996.
- O-phosphonato-L-homoserine(2-) + H2O ⇌ L-threonine zwitterion + phosphate in the intracellular. O-phospho-L-homoserine phosphate-lyase (adding water;L-threonine-forming) (EC 4.2.3.1, 4.2.99.2), encoded by Jann_3149 or MetaCyc_GI1R_3184_MONOMER. KEGG R01466.
- 2 H(+) + NADH(2-) + L-2-amino-3-oxobutanoate ⇌ L-threonine zwitterion + NAD(+) in the intracellular. L-threonine:NAD+ oxidoreductase (EC 1.1.1.103), no gene assigned. KEGG R01465.
- H(+) + glycine + succinyl-CoA(5-) ⇌ CoA + CO(2) + 5-aminolevulinate in the intracellular. succinyl-CoA:glycine C-succinyltransferase (decarboxylating) (EC 2.3.1.37), encoded by Jann_0149 or Jann_1933. KEGG R00830.
- 2-oxoglutarate + glycine ⇌ glyoxylate + L-glutamate in the intracellular. Glycine:2-oxoglutarate aminotransferase (EC 2.6.1.4, 2.6.1.44), encoded by Jann_1162 or Jann_2602 or Jann_3472. KEGG R00372.
- 2-oxoglutarate + O-phospho-L-serine ⇌ 3-phospho-hydroxypyruvate + L-glutamate in the intracellular. 3-Phosphoserine:2-oxoglutarate aminotransferase (EC 2.6.1.52), encoded by Jann_0260 or MetaCyc_GI1R_262_MONOMER. KEGG R04173.
- H2O + 2 ferricytochrome c + glycine ⇌ 2 H(+) + NH4(+) + 2 ferrocytochrome c + glyoxylate in the intracellular. Glycine:ferricytochrome-c oxidoreductase (deaminating) (EC 1.4.2.1), encoded by Jann_1162 or Jann_2602 or Jann_3472. KEGG R00364.
- H2O + glycine + dioxygen ⇌ NH4(+) + hydrogen peroxide + glyoxylate in the intracellular. glycine:oxygen oxidoreductase (deaminating) (EC 1.4.3.19, 1.4.3.3), encoded by Jann_1162 or Jann_2602 or Jann_3472. KEGG R00366.
- NH4(+) + pyruvate ⇌ L-serine in the intracellular. L-serine ammonia-lyase (EC 4.2.1.13, 4.3.1.15, 4.3.1.17, 4.3.1.19), encoded by Jann_0316 or Jann_0069 or Jann_1660 or Jann_2738 or Jann_3189 or MetaCyc_GI1R_319_MONOMER. KEGG R00220.
- H2O + O-phospho-L-serine ⇌ L-serine + phosphate in the intracellular. O-phospho-L-serine phosphohydrolase (EC 3.1.3.2, 3.1.3.26, 3.1.3.3, 3.1.3.8), encoded by Jann_0252 or MetaCyc_GI1R_254_MONOMER. KEGG R00582.
- H2O + D-glyceraldehyde 3-phosphate + L-tryptophan zwitterion ⇌ L-serine + (1S,2R)-1-C-(indol-3-yl)glycerol 3-phosphate(2-) in the intracellular. L-serine hydro-lyase [adding 1-C-(indol-3-yl)glycerol 3-phosphate; L-tryptophan and glyceraldehyde-3-phosphate-forming] (EC 4.2.1.20), encoded by Jann_3584 or Jann_3589 or MetaCyc_GI1R_3628_MONOMER. KEGG R02722.
- H2O + L-cystathionine dizwitterion ⇌ homocysteine zwitterion + L-serine in the intracellular. L-serine hydro-lyase (adding homocysteine; L-cystathionine-forming) (EC 4.2.1.22), encoded by MetaCyc_GI1R_2009_MONOMER. KEGG R01290.
- H2O + L-cystathionine dizwitterion ⇌ NH4(+) + 2-oxobutanoate + L-cysteine zwitterion in the intracellular. L-cystathionine cysteine-lyase (deaminating; 2-oxobutanoate-forming) (EC 4.4.1.1), encoded by MetaCyc_GI1R_2009_MONOMER. KEGG R01001.
- NH4(+) + hydrogen peroxide + methylglyoxal ⇌ ammonioacetone + H2O + dioxygen in the intracellular. aminoacetone:oxygen oxidoreductase(deaminating) (EC 1.4.3.21, 1.4.3.4), no gene assigned. KEGG R02529.
- H2O + creatine zwitterion ⇌ urea + sarcosine in the intracellular. Creatine amidinohydrolase (EC 3.5.3.3), encoded by Jann_2612 or MetaCyc_GI1R_2639_MONOMER. KEGG R01566.
- ATP + L-aspartate(1-) ⇌ 4-phosphonato-L-aspartic acid(2-) + ADP in the intracellular. ATP:L-aspartate 4-phosphotransferase (EC 2.7.2.4), encoded by Jann_3191 or MetaCyc_GI1R_3226_MONOMER. KEGG R00480.
- H2O + ectoine zwitterion ⇌ N-alpha-Acetyl-L-2,4-diaminobutyrate in the intracellular. R09800 (EC 4.2.1.108), encoded by Jann_0850. KEGG R09800.
- H2O + N-alpha-Acetyl-L-2,4-diaminobutyrate ⇌ acetate + L-2,4-diazaniumylbutyrate in the intracellular. N2-acetyl-L-2,4-diaminobutanoate amidohydrolase (EC 3.5.1.-), encoded by Jann_0849. KEGG R09801.